Cell Envelope Biosynthesis in an organism or community that the file does not name
Subsystem of lane122s000606_bin.2.s (franciscozorrilla/soil_auxo), a genome-scale metabolic model of an organism or community that the file does not name. It holds 48 reactions and 38 genes.
The model file names no subsystems; reactions are grouped by the subsystem or pathway that their identifiers have in BiGG, VMH, KEGG or MetaCyc, so a group may be only a fragment of its pathway.

1. 3-hydroxyacyl-[acyl-carrier-protein] dehydratase (n-C8:0) (3HAD80), EC 2.3.1.-, 2.3.1.85, 2.3.1.86, 4.2.1.58, 4.2.1.59, 4.2.1.61
   (R)-3-Hydroxyoctanoyl-[acyl-carrier protein] => H2O + Trans-Oct-2-enoyl-[acyl-carrier protein]  (cytosol)
   Genes: NODE_138_length_6091_cov_1_915364_7 or NODE_476_length_2914_cov_2_387029_1

2. Enoyl-[acyl-carrier-protein] reductase (NADH) (n-C8:0) (EAR80x), EC 2.3.1.-
   H+ + NADH + Trans-Oct-2-enoyl-[acyl-carrier protein] => NAD+ + Octanoyl-ACP (n-C8:0ACP)  (cytosol)
   Genes: NODE_114_length_6489_cov_1_363537_7 or NODE_12_length_13058_cov_0_961944_12 or NODE_476_length_2914_cov_2_387029_3

3. Fatty-acyl-ACP hydrolase (FA80ACPHi), EC 3.1.2.21
   H2O + Octanoyl-ACP (n-C8:0ACP) => Acyl carrier protein + H+ + Octanoate (n-C8:0)  (cytosol)

4. Acyl-[acyl-carrier-protein] synthetase  (n-C14:1) (AACPS2), EC 6.2.1.20
   Acyl carrier protein + ATP + Tetradecenoate (n-C14:1) => AMP + Diphosphate + Cis-tetradec-7-enoyl-[acyl-carrier protein] (n-C14:1)  (cytosol)
   Genes: NODE_239_length_4554_cov_1_422828_5 or NODE_82_length_7486_cov_1_778378_8

5. Acyl-[acyl-carrier-protein] synthetase  (n-C16:1) (AACPS4)
   Acyl carrier protein + ATP + Hexadecenoate (n-C16:1) => AMP + Cis-hexadec-9-enoyl-[acyl-carrier protein] (n-C16:1) + Diphosphate  (cytosol)
   Genes: NODE_239_length_4554_cov_1_422828_5 or NODE_82_length_7486_cov_1_778378_8

6. Acyl-[acyl-carrier-protein] synthetase  (n-C12:0) (AACPS7), EC 6.2.1.
   Acyl carrier protein + ATP + Dodecanoate (n-C12:0) => AMP + Dodecanoyl-ACP (n-C12:0ACP) + Diphosphate  (cytosol)
   Genes: NODE_239_length_4554_cov_1_422828_5 or NODE_82_length_7486_cov_1_778378_8

7. Acyl-[acyl-carrier-protein] synthetase  (n-C8:0) (AACPS9), EC 6.2.1.
   Acyl carrier protein + ATP + Octanoate (n-C8:0) => AMP + Octanoyl-ACP (n-C8:0ACP) + Diphosphate  (cytosol)
   Genes: NODE_239_length_4554_cov_1_422828_5 or NODE_82_length_7486_cov_1_778378_8

8. Enoyl-[acyl-carrier-protein] reductase (NADPH) (n-C8:0) (EAR80y), EC 2.3.1.86
   H+ + NADPH + Trans-Oct-2-enoyl-[acyl-carrier protein] => NADP+ + Octanoyl-ACP (n-C8:0ACP)  (cytosol)
   Genes: NODE_114_length_6489_cov_1_363537_7 or NODE_476_length_2914_cov_2_387029_3

9. D-alanine-D-alanine ligase (reversible) (ALAALAr), EC 6.3.2.4
   2 D-Alanine + ATP <=> ADP + D-Alanyl-D-alanine + H+ + Phosphate  (cytosol)
   Genes: NODE_1442_length_651_cov_1_209059_1 or NODE_21_length_11389_cov_0_719148_16

10. UDP-N-acetylmuramoyl-L-alanyl-D-glutamyl-meso-2,6-diaminopimeloyl-D-alanyl-D-alanine synthetase (UGMDDS), EC 6.3.2.10
   D-Alanyl-D-alanine + ATP + UDP-N-acetylmuramoyl-L-alanyl-D-gamma-glutamyl-meso-2,6-diaminopimelate => ADP + H+ + Phosphate + UDP-N-acetylmuramoyl-L-alanyl-D-glutamyl-meso-2,6-diaminopimeloyl-D-alanyl-D-alanine  (cytosol)
   Genes: NODE_55_length_8409_cov_1_702352_5

11. Phospho-N-acetylmuramoyl-pentapeptide-transferase (meso-2,6-diaminopimelate) (PAPPT3), EC 2.7.8.13
   Undecaprenyl phosphate + UDP-N-acetylmuramoyl-L-alanyl-D-glutamyl-meso-2,6-diaminopimeloyl-D-alanyl-D-alanine => Undecaprenyl-diphospho-N-acetylmuramoyl-L-alanyl-D-glutamyl-meso-2,6-diaminopimeloyl-D-alanyl-D-alanine + UMP  (cytosol)
   Genes: NODE_55_length_8409_cov_1_702352_4

12. UDP-N-acetylglucosamine-N-acetylmuramyl-(pentapeptide)pyrophosphoryl-undecaprenol N-acetylglucosamine transferase (UAGPT3), EC 2.4.1.227
   UDP-N-acetyl-D-glucosamine + Undecaprenyl-diphospho-N-acetylmuramoyl-L-alanyl-D-glutamyl-meso-2,6-diaminopimeloyl-D-alanyl-D-alanine => H+ + Undecaprenyl-diphospho-N-acetylmuramoyl-(N-acetylglucosamine)-L-ala-D-glu-meso-2,6-diaminopimeloyl-D-ala-D-ala + UDP  (cytosol)
   Genes: NODE_55_length_8409_cov_1_702352_1

13. Ethanolamine ammonia-lyase (ETHAAL), EC 4.3.1.7
   Ethanolamine => Acetaldehyde + Ammonium  (cytosol)
   Genes: NODE_473_length_2924_cov_0_945908_4

14. Fatty-acid-CoA ligase (decanoate transport via vectoral Co-A coupling) (FACOAL100t2pp)
   ATP [cytosol] + CoA [cytosol] + Decanoate (n-C10:0) [periplasm] + H+ [periplasm] => AMP [cytosol] + Decanoyl-CoA (n-C10:0CoA) [cytosol] + H+ [cytosol] + Diphosphate [cytosol]
   Genes: NODE_250_length_4458_cov_1_747546_2 or NODE_29_length_10934_cov_1_630561_9 or NODE_367_length_3515_cov_1_783013_4 or NODE_717_length_2091_cov_0_914101_2 or NODE_809_length_1907_cov_1_393443_2

15. Fatty-acid-CoA thioesterase (decanoate) (FACOAE100), EC 3.1.2.2
   Decanoyl-CoA (n-C10:0CoA) + H2O => CoA + Decanoate (n-C10:0) + H+  (cytosol)
   Genes: NODE_22_length_11326_cov_2_220020_5

16. Fatty-acid-CoA ligase (dodecanoate transport via vectoral Co-A coupling) (FACOAL120t2pp)
   ATP [cytosol] + CoA [cytosol] + Dodecanoate (n-C12:0) [periplasm] + H+ [periplasm] => AMP [cytosol] + Dodecanoyl-CoA (n-C12:0CoA) [cytosol] + H+ [cytosol] + Diphosphate [cytosol]
   Genes: NODE_250_length_4458_cov_1_747546_2 or NODE_29_length_10934_cov_1_630561_9 or NODE_367_length_3515_cov_1_783013_4 or NODE_717_length_2091_cov_0_914101_2 or NODE_809_length_1907_cov_1_393443_2

17. Fatty-acid-CoA thioesterase (dodecanoate) (FACOAE120), EC 3.1.2.2
   Dodecanoyl-CoA (n-C12:0CoA) + H2O => CoA + Dodecanoate (n-C12:0) + H+  (cytosol)
   Genes: NODE_22_length_11326_cov_2_220020_5

18. Fatty-acid-CoA ligase (tetradecanoate transport via vectoral Co-A coupling) (FACOAL140t2pp)
   ATP [cytosol] + CoA [cytosol] + H+ [periplasm] + Tetradecanoate (n-C14:0) [periplasm] => AMP [cytosol] + H+ [cytosol] + Diphosphate [cytosol] + Tetradecanoyl-CoA (n-C14:0CoA) [cytosol]
   Genes: NODE_250_length_4458_cov_1_747546_2 or NODE_29_length_10934_cov_1_630561_9 or NODE_367_length_3515_cov_1_783013_4 or NODE_717_length_2091_cov_0_914101_2 or NODE_809_length_1907_cov_1_393443_2

19. Fatty-acid-CoA thioesterase (tetradecanoate) (FACOAE140), EC 3.1.2.2
   H2O + Tetradecanoyl-CoA (n-C14:0CoA) => CoA + H+ + Tetradecanoate (n-C14:0)  (cytosol)
   Genes: NODE_22_length_11326_cov_2_220020_5

20. Fatty-acid-CoA ligase (tetradecenoate transport via vectoral Co-A coupling) (FACOAL141t2pp)
   ATP [cytosol] + CoA [cytosol] + H+ [periplasm] + Tetradecenoate (n-C14:1) [periplasm] => AMP [cytosol] + H+ [cytosol] + Diphosphate [cytosol] + Tetradecenoyl-CoA (n-C14:1CoA) [cytosol]
   Genes: NODE_250_length_4458_cov_1_747546_2 or NODE_29_length_10934_cov_1_630561_9 or NODE_367_length_3515_cov_1_783013_4 or NODE_717_length_2091_cov_0_914101_2 or NODE_809_length_1907_cov_1_393443_2

21. Fatty-acid-CoA thioesterase (tetradecenoate) (FACOAE141)
   H2O + Tetradecenoyl-CoA (n-C14:1CoA) => CoA + H+ + Tetradecenoate (n-C14:1)  (cytosol)
   Genes: NODE_22_length_11326_cov_2_220020_5

22. Fatty-acid-CoA ligase (hexadecanoate transport via vectoral Co-A coupling) (FACOAL160t2pp)
   ATP [cytosol] + CoA [cytosol] + H+ [periplasm] + Hexadecanoate (n-C16:0) [periplasm] => AMP [cytosol] + H+ [cytosol] + Palmitoyl-CoA (n-C16:0CoA) [cytosol] + Diphosphate [cytosol]
   Genes: NODE_250_length_4458_cov_1_747546_2 or NODE_29_length_10934_cov_1_630561_9 or NODE_367_length_3515_cov_1_783013_4 or NODE_717_length_2091_cov_0_914101_2 or NODE_809_length_1907_cov_1_393443_2

23. Fatty-acid-CoA thioesterase (hexadecanoate) (FACOAE160), EC 3.1.2.2, 3.1.2.22
   H2O + Palmitoyl-CoA (n-C16:0CoA) => CoA + H+ + Hexadecanoate (n-C16:0)  (cytosol)
   Genes: NODE_22_length_11326_cov_2_220020_5

24. Fatty-acid-CoA ligase (hexadecenoate transport via vectoral Co-A coupling) (FACOAL161t2pp)
   ATP [cytosol] + CoA [cytosol] + H+ [periplasm] + Hexadecenoate (n-C16:1) [periplasm] => AMP [cytosol] + H+ [cytosol] + Hexadecenoyl-CoA (n-C16:1CoA) [cytosol] + Diphosphate [cytosol]
   Genes: NODE_250_length_4458_cov_1_747546_2 or NODE_29_length_10934_cov_1_630561_9 or NODE_367_length_3515_cov_1_783013_4 or NODE_717_length_2091_cov_0_914101_2 or NODE_809_length_1907_cov_1_393443_2

25. Fatty-acid-CoA thioesterase (hexadecenoate) (FACOAE161)
   H2O + Hexadecenoyl-CoA (n-C16:1CoA) => CoA + H+ + Hexadecenoate (n-C16:1)  (cytosol)
   Genes: NODE_22_length_11326_cov_2_220020_5

26. Fatty-acid-CoA ligase (octadecanoate transport via vectoral Co-A coupling) (FACOAL180t2pp)
   ATP [cytosol] + CoA [cytosol] + H+ [periplasm] + Octadecanoate (n-C18:0) [periplasm] => AMP [cytosol] + H+ [cytosol] + Diphosphate [cytosol] + Stearoyl-CoA (n-C18:0CoA) [cytosol]
   Genes: NODE_250_length_4458_cov_1_747546_2 or NODE_29_length_10934_cov_1_630561_9 or NODE_367_length_3515_cov_1_783013_4 or NODE_717_length_2091_cov_0_914101_2 or NODE_809_length_1907_cov_1_393443_2

27. Fatty-acid-CoA thioesterase (octadecanoate) (FACOAE180), EC 3.1.2.2
   H2O + Stearoyl-CoA (n-C18:0CoA) => CoA + H+ + Octadecanoate (n-C18:0)  (cytosol)
   Genes: NODE_22_length_11326_cov_2_220020_5

28. Fatty-acid-CoA ligase (octadecenoate transport via vectoral Co-A coupling) (FACOAL181t2pp)
   ATP [cytosol] + CoA [cytosol] + H+ [periplasm] + Octadecenoate (n-C18:1) [periplasm] => AMP [cytosol] + H+ [cytosol] + Octadecenoyl-CoA (n-C18:1CoA) [cytosol] + Diphosphate [cytosol]
   Genes: NODE_250_length_4458_cov_1_747546_2 or NODE_29_length_10934_cov_1_630561_9 or NODE_367_length_3515_cov_1_783013_4 or NODE_717_length_2091_cov_0_914101_2 or NODE_809_length_1907_cov_1_393443_2

29. Fatty-acid-CoA thioesterase (octadecenoate) (FACOAE181)
   H2O + Octadecenoyl-CoA (n-C18:1CoA) => CoA + H+ + Octadecenoate (n-C18:1)  (cytosol)
   Genes: NODE_22_length_11326_cov_2_220020_5

30. Fatty-acid-CoA ligase (hexanoate transport via vectoral Co-A coupling) (FACOAL60t2pp)
   ATP [cytosol] + CoA [cytosol] + H+ [periplasm] + Hexanoate (n-C6:0) [periplasm] => AMP [cytosol] + H+ [cytosol] + Hexanoyl-CoA (n-C6:0CoA) [cytosol] + Diphosphate [cytosol]
   Genes: NODE_250_length_4458_cov_1_747546_2 or NODE_29_length_10934_cov_1_630561_9 or NODE_367_length_3515_cov_1_783013_4 or NODE_717_length_2091_cov_0_914101_2 or NODE_809_length_1907_cov_1_393443_2

31. Fatty-acid-CoA thioesterase (hexanoate) (FACOAE60)
   H2O + Hexanoyl-CoA (n-C6:0CoA) => CoA + H+ + Hexanoate (n-C6:0)  (cytosol)
   Genes: NODE_22_length_11326_cov_2_220020_5

32. Fatty-acid-CoA ligase (octanoate transport via vectoral Co-A coupling) (FACOAL80t2pp)
   ATP [cytosol] + CoA [cytosol] + H+ [periplasm] + Octanoate (n-C8:0) [periplasm] => AMP [cytosol] + H+ [cytosol] + Octanoyl-CoA (n-C8:0CoA) [cytosol] + Diphosphate [cytosol]
   Genes: NODE_250_length_4458_cov_1_747546_2 or NODE_29_length_10934_cov_1_630561_9 or NODE_367_length_3515_cov_1_783013_4 or NODE_717_length_2091_cov_0_914101_2 or NODE_809_length_1907_cov_1_393443_2

33. Fatty-acid-CoA thioesterase (octanoate) (FACOAE80)
   H2O + Octanoyl-CoA (n-C8:0CoA) => CoA + H+ + Octanoate (n-C8:0)  (cytosol)
   Genes: NODE_22_length_11326_cov_2_220020_5

34. Glucosamine-1-phosphate N-acetyltransferase (G1PACT), EC 2.3.1.157, 2.3.1.4
   Acetyl-CoA + D-Glucosamine 1-phosphate => N-Acetyl-D-glucosamine 1-phosphate + CoA + H+  (cytosol)
   Genes: NODE_24_length_11197_cov_1_212680_3

35. UDP-N-acetylglucosamine diphosphorylase (UAGDP), EC 2.7.7.23
   N-Acetyl-D-glucosamine 1-phosphate + H+ + UTP => Diphosphate + UDP-N-acetyl-D-glucosamine  (cytosol)
   Genes: NODE_24_length_11197_cov_1_212680_3

36. UDP-N-acetylglucosamine 1-carboxyvinyltransferase (UAGCVT), EC 2.5.1.7
   Phosphoenolpyruvate + UDP-N-acetyl-D-glucosamine => Phosphate + UDP-N-acetyl-3-O-(1-carboxyvinyl)-D-glucosamine  (cytosol)
   Genes: NODE_1050_length_1477_cov_0_809286_1 or NODE_227_length_4704_cov_1_376702_12 or NODE_748_length_2015_cov_1_905573_1

37. UDP-N-acetylenolpyruvoylglucosamine reductase (UAPGR), EC 1.3.1.98
   H+ + NADPH + UDP-N-acetyl-3-O-(1-carboxyvinyl)-D-glucosamine => NADP+ + UDP-N-acetylmuramate  (cytosol)
   Genes: NODE_647_length_2260_cov_0_864865_2

38. UDP-N-acetylmuramoyl-L-alanine synthetase (UAMAS), EC 6.3.2.8
   L-Alanine + ATP + UDP-N-acetylmuramate => ADP + H+ + Phosphate + UDP-N-acetylmuramoyl-L-alanine  (cytosol)
   Genes: NODE_647_length_2260_cov_0_864865_1

39. UDP-N-acetylmuramoyl-L-alanyl-D-glutamate synthetase (UAMAGS), EC 6.3.2.9
   ATP + D-Glutamate + UDP-N-acetylmuramoyl-L-alanine => ADP + H+ + Phosphate + UDP-N-acetylmuramoyl-L-alanyl-D-glutamate  (cytosol)
   Genes: NODE_55_length_8409_cov_1_702352_3

40. UDP-N-acetylmuramoyl-L-alanyl-D-glutamyl-meso-2,6-diaminopimelate synthetase (UAAGDS), EC 6.3.2.13
   Meso-2,6-Diaminoheptanedioate + ATP + UDP-N-acetylmuramoyl-L-alanyl-D-glutamate => ADP + H+ + Phosphate + UDP-N-acetylmuramoyl-L-alanyl-D-gamma-glutamyl-meso-2,6-diaminopimelate  (cytosol)
   Genes: NODE_55_length_8409_cov_1_702352_6 or NODE_55_length_8409_cov_1_702352_7

41. UTP-glucose-1-phosphate uridylyltransferase (irreversible) (GALUi), EC 2.7.7.64, 2.7.7.9
   D-Glucose 1-phosphate + H+ + UTP => Diphosphate + UDPglucose  (cytosol)
   Genes: NODE_361_length_3553_cov_1_656214_3 or NODE_60_length_8202_cov_2_254277_8

42. Glutamine-fructose-6-phosphate transaminase (GF6PTA), EC 2.6.1.16
   D-Fructose 6-phosphate + L-Glutamine => D-Glucosamine 6-phosphate + L-Glutamate  (cytosol)
   Genes: NODE_24_length_11197_cov_1_212680_2

43. Phosphoglucosamine mutase (PGAMT), EC 5.4.2.10
   D-Glucosamine 1-phosphate <=> D-Glucosamine 6-phosphate  (cytosol)
   Genes: NODE_1065_length_1451_cov_1_573508_1 or NODE_325_length_3839_cov_1_672780_2

44. Glutamate racemase (GLUR), EC 5.1.1.3
   D-Glutamate <=> L-Glutamate  (cytosol)
   Genes: NODE_75_length_7635_cov_1_534798_2

45. Myo-inositol 1-phosphatase (MI1PP), EC 3.1.3.25
   H2O + 1D-myo-Inositol 1-phosphate => Myo-Inositol + Phosphate  (cytosol)
   Genes: NODE_148_length_5933_cov_1_825820_5 or NODE_217_length_4832_cov_1_399790_7 or NODE_920_length_1702_cov_1_622769_1

46. Undecaprenyl-diphosphatase (UDCPDP)
   H2O + Undecaprenyl diphosphate => H+ + Phosphate + Undecaprenyl phosphate  (cytosol)

47. GDP-mannose phyrophosphatase (GDPMNP), EC 3.6.1.-, 3.6.1.21
   GDP-D-mannose + H2O => GMP + 2 H+ + D-Mannose 1-phosphate  (cytosol)

48. Mannose-1-phosphate guanylyltransferase (GDP) (MAN1PT2), EC 2.7.7.22
   GDP + H+ + D-Mannose 1-phosphate => GDP-D-mannose + Phosphate  (cytosol)
   Genes: NODE_120_length_6361_cov_1_498568_4